# Cardiolipin Biosynthesis CL(12:0/14:1(11Z)/18:0/26:1(11Z)) (PW006487)

Organism: Saccharomyces cerevisiae S288C
Source: YMDB

## Proteins
Probable 1-acyl-sn-glycerol-3-phosphate acyltransferase (SLC1, YDL052C, P33333); Glycerol-3-phosphate O-acyltransferase 1 (GPT1, YBL011W, P32784); Glycerol-3-phosphate O-acyltransferase 2 (GPT2, YKR067W, P36148); Lysophospholipid acyltransferase (ALE1, YOR175C, Q08548); CDP-diacylglycerol--glycerol-3-phosphate 3-phosphatidyltransferase (PGS1, YCL004W, P25578); Phosphatidate cytidylyltransferase (CDS1, YBR029C, P38221); Cardiolipin synthase (CRD1, YDL142C, Q07560); Lipase 5 (TGL5, YOR081C, Q12043); Lipase 4 (TGL4, YKR089C, P36165); Phosphatidylglycerophosphatase GEP4, mitochondrial (GEP4, YHR100C, P38812); Taz1p (N1NWI7); Cld1p (N1P9W4); Mitochondrial distribution and morphology protein 35 (MDM35, YKL053C-A, O60200); Mitochondrial distribution and morphology protein 10 (MDM10, YAL010C, P18409); Maintenance of mitochondrial morphology protein 1 (MMM1, YLL006W, P41800); Mitochondrial distribution and morphology protein 34 (MDM34, YGL219C, P53083); Phosphatidate cytidylyltransferase, mitochondrial (TAM41, YGR046W, P53230); Protein UPS1, mitochondrial (UPS1, YLR193C, Q05776); Lysophosphatidic acid:oleoyl-CoA acyltransferase 1 (LOA1, YPR139C, Q06508); Mitochondrial distribution and morphology protein 12 (MDM12, YOL009C, Q92328)

## Metabolites
Coenzyme A; Glycerol 3-phosphate; Pyrophosphate; LPA(16:0/0:0); Cytidine triphosphate; Palmityl-CoA; Dihydroxyacetone phosphate; Cytidine monophosphate; NADPH; NADP; hexadec-2-enoyl-CoA; palmitoyl-CoA; hydron; water; phosphate; PA(16:0/16:1(9Z)); CL(12:0/14:1(11Z)/18:0/26:1(11Z)); 1-MLCL(0:0/16:0/16:0/16:0); 2-MLCL(16:0/16:0/16:0/0:0); CDP-DG(12:0/14:1(11Z)); CDP-DG(18:0/26:1(11Z)); PA(12:0/14:1(11Z)); PGP(16:0/16:0); PG(16:0/16:0); Glycerone phosphate

## Reactions of these enzymes among the pathway's metabolites
1. PA(12:0/14:1(11Z)) + Hydrogen Ion + Cytidine triphosphate => Pyrophosphate + CDP-DG(12:0/14:1(11Z)); enzyme: Phosphatidate cytidylyltransferase (CDS1), Phosphatidate cytidylyltransferase, mitochondrial (TAM41)
2. CDP-DG(12:0/14:1(11Z)) + Glycerol 3-phosphate => PGP(16:0/16:0) + Hydrogen Ion + Cytidine monophosphate; enzyme: CDP-diacylglycerol--glycerol-3-phosphate 3-phosphatidyltransferase (PGS1)
3. PGP(16:0/16:0) + water => phosphate + PG(16:0/16:0); enzyme: Phosphatidylglycerophosphatase GEP4, mitochondrial (GEP4)
4. PG(16:0/16:0) + CDP-DG(18:0/26:1(11Z)) => Cytidine monophosphate + Hydrogen Ion + CL(12:0/14:1(11Z)/18:0/26:1(11Z)); enzyme: Cardiolipin synthase (CRD1)
5. CL(12:0/14:1(11Z)/18:0/26:1(11Z)) => 1-MLCL(0:0/16:0/16:0/16:0); enzyme: Cld1p (N1P9W4)
6. 2-MLCL(16:0/16:0/16:0/0:0) => CL(12:0/14:1(11Z)/18:0/26:1(11Z)); enzyme: Taz1p (N1NWI7)